Starch and sucrose metabolism in Midichloria mitochondrii (strain IricVA)
Subsystem of Path2Models BMID000000141706, a genome-scale metabolic model of Midichloria mitochondrii (strain IricVA). It holds 2 reactions and 4 genes.
The model assigns no subsystems; reactions are grouped by the KEGG pathway of their KEGG reaction, so a group may be only a fragment of its pathway. Arrows are two-way because the pipeline did not curate directions.

reaction | equation | compartment | EC | gene rule | PMID
alpha-D-Glucose 6-phosphate ketol-isomerase | beta-D-fructofuranose 6-phosphate(2-) <=> alpha-D-glucose 6-phosphate(2-) | intracellular | 5.3.1.9 | midi_00765 or MetaCyc_GI3H_764_MONOMER | -
UTP:alpha-D-glucose-1-phosphate uridylyltransferase | H(+) + diphosphate(3-) + UDP-D-glucose(2-) <=> H(+) + UTP (3-) + alpha-D-glucose 1-phosphate(2-) | intracellular | 2.7.7.9 | midi_00749 or MetaCyc_GI3H_748_MONOMER | -